Lipoic acid metabolism in Brevibacillus brevis (strain 47 / JCM 6285 / NBRC 100599)
Subsystem of Path2Models BMID000000140678, a genome-scale metabolic model of Brevibacillus brevis (strain 47 / JCM 6285 / NBRC 100599). It holds 4 reactions and 5 genes.
The model assigns no subsystems; reactions are grouped by the KEGG pathway of their KEGG reaction, so a group may be only a fragment of its pathway. Arrows are two-way because the pipeline did not curate directions.

reaction | equation | compartment | EC | gene rule | PMID
octanoyl-[acp]:sulfur sulfurtransferase | 2 5'-deoxyadenosine + 2 L-methionine zwitterion + Lipoyl-[acp] ⇌ 2 S-adenosyl-L-methionine + 2 a sulfur acceptor + octanoyl-[acyl-carrier protein] | intracellular | 2.8.1.8 | BBR47_48010 | -
protein N6-(octanoyl)lysine:sulfur sulfurtransferase | 2 5'-deoxyadenosine + 2 L-methionine zwitterion + a [lipoyl-carrier protein] N6-lipoyl-L-lysine ⇌ 2 S-adenosyl-L-methionine + Protein N6-(octanoyl)lysine + 2 a sulfur acceptor | intracellular | 2.8.1.8 | BBR47_48010 | -
R07771 | AMP + a [lipoyl-carrier protein] N6-lipoyl-L-lysine ⇌ lipoyl-AMP(1-) + apoprotein | intracellular | 2.7.7.63 | BBR47_23010 or BBR47_46650 | -
ATP:lipoate adenylyltransferase | H(+) + lipoate + ATP ⇌ diphosphate(3-) + lipoyl-AMP(1-) | intracellular | 2.7.7.63 | BBR47_23010 or BBR47_46650 or MetaCyc_GHYS_2425_MONOMER or MetaCyc_GHYS_4825_MONOMER | -